1196163.3 (emmamglass/PATHGENN): Phenylalanine metabolism
Organism: Listeria monocytogenes serotype 1/2b str. 10-0810
11 reactions and 22 genes.
The model file names no subsystems; reactions are grouped by the subsystem or pathway that their identifiers have in BiGG, VMH, KEGG or MetaCyc, so a group may be only a fragment of its pathway.
Gene identifiers with a prefix, such as pao:Pat9b_5808, appear to be sequence matches in KEGG and can belong to other species.

reaction | equation | compartment | EC | gene rule | PMID
rxn01037_c: N-Benzoylglycine amidohydrolase | Hippurate + H2O <=> Glycine + Benzoate | cytosol | 3.5.1.32 | pao:Pat9b_5808 or alf:CFBP5473_01415 | -
rxn32389_c: 2-phenylacetamide amidohydrolase | 2-Phenylacetamide + H2O + H+ <=> PACT + NH3 | cytosol | 3.5.1.4 | fbt:D770_25305 or lmc:Lm4b_02570 or lmoz:LM1816_18530 or lagg:B0E33_10030 | -
rxn30045_c: Phenylacetate-Coa Ligase | ATP + CoA + PACT => Phenylacetyl-CoA + PPi + AMP + 2 H+ | cytosol | 6.2.1.30 | dalk:DSCA_28400 or dba:Dbac_1405 or dwd:DSCW_47150 | -
rxn04999_c: phenylacetyl-CoA:quinone oxidoreductase | 2 Chinone + H2O + Phenylacetyl-CoA <=> Phenylglyoxylyl-CoA + 2 Quinol | cytosol | 1.17.5.1 | aza:AZKH_2905 | -
rxn05047_c: phenylglyoxylyl-CoA hydrolase | H2O + Phenylglyoxylyl-CoA => Benzoylformate + CoA + H+ | cytosol | 3.1.2.25 | aza:AZKH_2905 | -
rxn32711_c: Acetaldehyde Dehydrogenase (Acetylating) | Acetaldehyde + NAD + CoA <=> NADH + Acetyl-CoA + H+ | cytosol | 1.2.1.10 | lmf:LMOf2365_1656 or lmn:LM5578_1252 | -
rxn01610_c: Phenylpropanoate:NAD+ delta2-oxidoreductase | (E)-Cinnamate + NADH + H+ <=> Phenylpropanoate + NAD | cytosol | 1.3.1.31 | amo:Anamo_0184 or tep:TepRe1_1798 | -
rxn37816_c: 2,3-Dehydroadipyl-Coa Hydratase | (3S)-3-Hydroxyadipyl-CoA <=> 5-Carboxy-2-pentenoyl-CoA + H2O | cytosol | 4.2.1.17 | dex:HWD60_13890 | -
rxn33688_c: Caffeoyl-CoA O-methyltransferase | Caffeoyl-CoA + S-Adenosyl-L-methionine <=> Feruloyl-CoA + S-Adenosyl-homocysteine + H+ | cytosol | 2.1.1.104 | bce:BC4378 | -
rxn38254_c: Phenylalanine Transaminase | Phenylpyruvate + L-Glutamate <=> L-Phenylalanine + 2-Oxoglutarate | cytosol | 2.6.1.1, 2.6.1.5, 2.6.1.57 | pfu:PF0522 or srd:SD10_01250 or lmf:LMOf2365_1926 or lmw:LMOSLCC2755_1985 or mdv:C5Q96_00430 | -
rxn01156_c: D-Phenylalanine:2-oxoglutarate aminotransferase | D-Phenylalanine + 2-Oxoglutarate <=> Phenylpyruvate + D-Glutamate | cytosol | 2.6.1.21 | lmf:LMOf2365_1641 | -

Genes: pao:Pat9b_5808, alf:CFBP5473_01415, fbt:D770_25305, lmc:Lm4b_02570, lmoz:LM1816_18530, lagg:B0E33_10030, lmf:LMOf2365_1656, lmn:LM5578_1252, amo:Anamo_0184, tep:TepRe1_1798, dalk:DSCA_28400, dba:Dbac_1405, dwd:DSCW_47150, pfu:PF0522, srd:SD10_01250, lmf:LMOf2365_1926, lmw:LMOSLCC2755_1985, mdv:C5Q96_00430, dex:HWD60_13890, aza:AZKH_2905, bce:BC4378, lmf:LMOf2365_1641